Cardiolipin Biosynthesis CL(11:0/11:0/12:0/17:0) (PW184148)

Organism: Homo sapiens
Category: Metabolic

Reactions among these elements
1. Dihydroxyacetone phosphate + NADH => Glycerol 3-phosphate + NAD; catalyst: Glycerol-3-phosphate dehydrogenase [NAD(+)], cytoplasmic (GPD1)

Proteins
Glycerol-3-phosphate dehydrogenase [NAD(+)], cytoplasmic (GPD1, P21695); 1-Acyl-sn-glycerol-3-phosphate acyltransferase epsilon (AGPAT5, Q9NUQ2); Phosphatidate cytidylyltransferase 2 (CDS2, O95674); CDP-diacylglycerol--glycerol-3-phosphate 3-phosphatidyltransferase, mitochondrial (PGS1, Q32NB8); Phosphatidylglycerophosphatase and protein-tyrosine phosphatase 1 (PTPMT1, Q8WUK0); Cardiolipin synthase (CRLS1, Q9UJA2); Glycerol-3-phosphate acyltransferase

Genes in the diagram
GPAM

Metabolites
Coenzyme A; Cytidine monophosphate; Cytidine triphosphate; Dihydroxyacetone phosphate; Glycerol 3-phosphate; Hydrogen Ion; NAD; NADH; PG(16:0/16:0); Phosphate; Pyrophosphate; Undecanoyl-CoA; Water

Summary
Cardiolipin (CL) is an important component of the inner mitochondrial membrane where it constitutes about 20% of the total lipid composition. It is essential for the optimal function of numerous enzymes that are involved in mitochondrial energy metabolism (Wikipedia). Cardiolipin biosynthesis occurs mainly in the mitochondria, but there also exists an alternative synthesis route for CDP-diacylglycerol that takes place in the endoplasmic reticulum. This second route may supplement this pathway. All membrane-localized enzymes are coloured dark green in the image. First, dihydroxyacetone phosphate (or glycerone phosphate) from glycolysis is used by the cytosolic enzyme glycerol-3-phosphate dehydrogenase [NAD(+)] to synthesize sn-glycerol 3-phosphate. Second, the mitochondrial outer membrane enzyme glycerol-3-phosphate acyltransferase esterifies an acyl-group to the sn-1 position of sn-glycerol 3-phosphate to form 1-acyl-sn-glycerol 3-phosphate (lysophosphatidic acid or LPA). Third, the enzyme 1-acyl-sn-glycerol-3-phosphate acyltransferase converts LPA into phosphatidic acid (PA or 1,2-diacyl-sn-glycerol 3-phosphate) by esterifying an acyl-group to the sn-2 position of the glycerol backbone. PA is then transferred to the inner mitochondrial membrane to continue cardiolipin synthesis. Fourth, magnesium-dependent phosphatidate cytidylyltransferase catalyzes the conversion of PA into CDP-diacylglycerol. Fifth, CDP-diacylglycerol--glycerol-3-phosphate 3-phosphatidyltransferase synthesizes phosphatidylglycerophosphate (PGP). Sixth, phosphatidylglycerophosphatase and protein-tyrosine phosphatase dephosphorylates PGP to form phosphatidylglycerol (PG). Last, cardiolipin synthase catalyzes the synthesis of cardiolipin by transferring a phosphatidyl group from a second CDP-diacylglycerol to PG. It requires a divalent metal cation cofactor.

References
PMID 16678169, PMID 21173190, PMID 22409430, PMID 18238778, PMID 16460752